Amino Sugar and Nucleotide Sugar Metabolism I (SMP0429044)

Organism: Fusobacterium nucleatum subsp. animalis D11
Category: Metabolite Pathway / Metabolic
Propagated by homology from SMP0000905

Summary:
The synthesis of amino sugars and nucleotide sugars starts with the phosphorylation of N-Acetylmuramic acid (MurNac) through its transport from the periplasmic space to the cytoplasm. Once in the cytoplasm, MurNac and water undergo a reversible reaction through a N-acetylmuramic acid 6-phosphate etherase, producing a D-lactic acid and N-Acetyl-D-Glucosamine 6-phosphate. This latter compound can also be introduced into the cytoplasm through a phosphorylating PTS permase in the inner membrane that allows for the transport of N-Acetyl-D-glucosamine from the periplasmic space. N-Acetyl-D-Glucosamine 6-phosphate can also be obtained from chitin dependent reactions. Chitin is hydrated through a bifunctional chitinase to produce chitobiose. This in turn gets hydrated by a beta-hexosaminidase to produce N-acetyl-D-glucosamine. The latter undergoes an atp dependent phosphorylation leading to the production of N-Acetyl-D-Glucosamine 6-phosphate. N-Acetyl-D-Glucosamine 6-phosphate is then be deacetylated in order to produce Glucosamine 6-phosphate through a N-acetylglucosamine-6-phosphate deacetylase. This compound can either be isomerized or deaminated into Beta-D-fructofuranose 6-phosphate through a glucosamine-fructose-6-phosphate aminotransferase and a glucosamine-6-phosphate deaminase respectively. Glucosamine 6-phosphate undergoes a reversible reaction to glucosamine 1 phosphate through a phosphoglucosamine mutase. This compound is then acetylated through a bifunctional protein glmU to produce a N-Acetyl glucosamine 1-phosphate. N-Acetyl glucosamine 1-phosphate enters the nucleotide sugar synthesis by reacting with UTP and hydrogen ion through a bifunctional protein glmU releasing pyrophosphate and a Uridine diphosphate-N-acetylglucosamine.This compound can either be isomerized into a UDP-N-acetyl-D-mannosamine or undergo a reaction with phosphoenolpyruvic acid through UDP-N-acetylglucosamine 1-carboxyvinyltransferase releasing a phosphate and a UDP-N-Acetyl-alpha-D-glucosamine-enolpyruvate. UDP-N-acetyl-D-mannosamine undergoes a NAD dependent dehydrogenation through a UDP-N-acetyl-D-mannosamine dehydrogenase, releasing NADH, a hydrogen ion and a UDP-N-Acetyl-alpha-D-mannosaminuronate, This compound is then used in the production of enterobacterial common antigens. UDP-N-Acetyl-alpha-D-glucosamine-enolpyruvate is reduced through a NADPH dependent UDP-N-acetylenolpyruvoylglucosamine reductase, releasing a NADP and a UDP-N-acetyl-alpha-D-muramate. The latter is also involved in the D-glutamine and D-glutamate metabolism.